One subsystem of GintestinalisAssemblageAWB (maureencarey/paradigm), a genome-scale metabolic model of an organism or community that the file does not name: 20 reactions and 21 genes.
The model file names no subsystems; reactions are grouped by the subsystem or pathway that their identifiers have in BiGG, VMH, KEGG or MetaCyc, so a group may be only a fragment of its pathway.

reaction | equation | compartment | EC | gene rule | PMID
Alanyl-tRNA synthetase | L-Alanine + ATP + TRNA(Ala) -> L-Alanyl-tRNA(Ala) + AMP + Diphosphate | cytosol | 6.1.1.7 | GL50803_96460-t26_1-p1 | -
Arginyl-tRNA synthetase | L-Arginine + ATP + TRNA(Arg) -> AMP + L-Arginyl-tRNA(Arg) + Diphosphate | cytosol | 6.1.1.19 | GL50803_10521-t26_1-p1 | -
Aspartyl-tRNA synthetase | L-Aspartate + ATP + TRNA(Asp) -> AMP + L-Aspartyl-tRNA(Asp) + Diphosphate | cytosol | 6.1.1.12, 6.1.1.23 | GL50803_10870-t26_1-p1 | -
Lysyl-tRNA synthetase | ATP + L-Lysine + TRNA(Lys) -> AMP + L-Lysine-tRNA (Lys) + Diphosphate | cytosol | 6.1.1.6 | GL50803_10870-t26_1-p1 or GL50803_16766-t26_1-p1 | -
Valyl-tRNA synthetase | ATP + TRNA(Val) + L-Valine -> AMP + Diphosphate + L-Valyl-tRNA(Val) | cytosol | 6.1.1.9 | GL50803_35428-t26_1-p1 | -
Phenylalanyl-tRNA synthetase | ATP + L-Phenylalanine + TRNA(Phe) -> AMP + L-Phenylalanyl-tRNA(Phe) + Diphosphate | cytosol | 6.1.1.20 | (GL50803_12162-t26_1-p1 and GL50803_16760-t26_1-p1) or GL50803_12162-t26_1-p1 or GL50803_16760-t26_1-p1 | -
Cysteinyl-tRNA synthetase | ATP + L-Cysteine + TRNA(Cys) -> AMP + L-Cysteinyl-tRNA(Cys) + Diphosphate | cytosol | 6.1.1.15, 6.1.1.16 | GL50803_5867-t26_1-p1 | -
Leucyl-tRNA synthetase | ATP + L-Leucine + TRNA(Leu) -> AMP + L-Leucyl-tRNA(Leu) + Diphosphate | cytosol | 6.1.1.4 | GL50803_8621-t26_1-p1 | -
Methionyl-tRNA synthetase | ATP + L-Methionine + TRNA(Met) -> AMP + L-Methionyl-tRNA (Met) + Diphosphate | cytosol | 6.1.1.10 | GL50803_22204-t26_1-p1 | -
Threonyl-tRNA synthetase | ATP + L-Threonine + TRNA(Thr) -> AMP + Diphosphate + L-Threonyl-tRNA(Thr) | cytosol | 6.1.1.3 | GL50803_13998-t26_1-p1 or GL50803_15983-t26_1-p1 | -
Tryptophanyl-tRNA synthetase | ATP + TRNA(Trp) + L-Tryptophan -> AMP + Diphosphate + L-Tryptophanyl-tRNA(Trp) | cytosol | 6.1.1.2 | GL50803_3032-t26_1-p1 | -
Asparaginyl-tRNA synthetase | L-Asparagine + ATP + TRNA Asn C10H17O10PR2 -> AMP + L-Asparaginyl-tRNA(Asn) + Diphosphate | cytosol | 6.1.1.22 | GL50803_10870-t26_1-p1 or GL50803_14375-t26_1-p1 | -
Glutaminyl-tRNA synthetase | ATP + L-Glutamine + TRNA(Gln) -> AMP + L-Glutaminyl-tRNA(Gln) + Diphosphate | cytosol | 6.1.1.18 | GL50803_86681-t26_1-p1 or GL50803_9348-t26_1-p1 | -
Glycyl-tRNA synthetase | ATP + Glycine + TRNA(Gly) -> AMP + Glycyl-tRNA(Gly) + Diphosphate | cytosol | 6.1.1.14 | GL50803_9011-t26_1-p1 | -
Histidyl-tRNA synthetase | ATP + L-Histidine + TRNA(His) -> AMP + L-Histidyl-tRNA(His) + Diphosphate | cytosol | 6.1.1.21 | GL50803_22808-t26_1-p1 | -
Isoleucyl-tRNA synthetase | ATP + L-Isoleucine + TRNA(Ile) -> AMP + L-Isoleucyl-tRNA(Ile) + Diphosphate | cytosol | 6.1.1.5 | GL50803_104173-t26_1-p1 | -
Prolyl-tRNA synthetase | ATP + L-Proline + TRNA(Pro) -> AMP + Diphosphate + L-Prolyl-tRNA(Pro) | cytosol | 6.1.1.15 | GL50803_15983-t26_1-p1 | -
Seryl-tRNA synthetase | ATP + L-Serine + TRNA(Ser) -> AMP + Diphosphate + L-Seryl-tRNA(Ser) | cytosol | 6.1.1.11 | GL50803_101501-t26_1-p1 | -
Tyrosyl-tRNA synthetase | ATP + TRNA(Tyr) + L-Tyrosine -> AMP + Diphosphate + L-Tyrosyl-tRNA(Tyr) | cytosol | 6.1.1.1 | GL50803_16612-t26_1-p1 or GL50803_3032-t26_1-p1 | -
Seryl-tRNA synthetase (selenocystein) | ATP + L-Serine + TRNA(SeCys) -> AMP + Diphosphate + L-Seryl-tRNA(Sec) | cytosol | 6.1.1.11 | - | -

Subsystem: tRNA charging